One subsystem of GCA_013393365.1 (dienerlab/2026_strain_course), a genome-scale metabolic model of an organism or community that the file does not name: 4 reactions and 2 genes.

- H+ + S-Adenosyl-L-methionine -> CO2 + S-Adenosylmethioninamine in the cytosol. S-adenosyl-L-methionine carboxy-lyase [(5-deoxy-5-adenosyl)(3-aminopropyl)methylsulfonium-forming] (EC 4.1.1.50), encoded by AP022321_1_424.
- S-Adenosylmethioninamine + Putrescine <-> H+ + 5-Methylthioadenosine + Spermidine in the cytosol. S-Adenosylmethioninamine:putrescine 3-aminopropyltransferase (EC 2.5.1.16), encoded by AP022321_1_1330.
- S-Adenosylmethioninamine + Spermidine <-> H+ + 5-Methylthioadenosine + Spermine in the cytosol. S-adenosylmethioninamine:spermidine 3-aminopropyltransferase (EC 2.5.1.16), no gene assigned.
- S-Adenosylmethioninamine + Cadaverine <-> H+ + 5-Methylthioadenosine + Aminopropylcadaverine in the cytosol. S-adenosylmethioninamine:cadaverine 3-aminopropyltransferase (EC 2.5.1.16), encoded by AP022321_1_1330.

Subsystem: spermidine biosynthesis I